Methane metabolism in Bifidobacterium longum subsp. infantis ATCC 15697 = JCM 1222 = DSM 20088
Subsystem of BI_AH_community (m-3-lab/giFBA), a genome-scale metabolic model of Bifidobacterium longum subsp. infantis ATCC 15697 = JCM 1222 = DSM 20088. It holds 5 reactions and 6 genes.
The model file names no subsystems; reactions are grouped by the subsystem or pathway that their identifiers have in BiGG, VMH, KEGG or MetaCyc, so a group may be only a fragment of its pathway.

1. Phosphofructokinase, EC 2.7.1.11
   ATP + D-Fructose 6-phosphate -> ADP + D-Fructose 1,6-bisphosphate + H+  (c__BI)

2. Fructose-Bisphosphate Aldolase, EC 4.1.2.13
   D-Fructose 1,6-bisphosphate <-> Dihydroxyacetone phosphate + Glyceraldehyde 3-phosphate  (c__BI)
   Genes: 391904.8.125_5.peg

3. Fructose-Bisphosphate Aldolase, EC 4.1.2.13
   D-Fructose 1,6-bisphosphate <-> Dihydroxyacetone phosphate + Glyceraldehyde 3-phosphate  (c__AH)
   Genes: 411469.3.1763_5.peg or 411469.3.1787_5.peg

4. Fructose-Bisphosphatase, EC 3.1.3.11
   D-Fructose 1,6-bisphosphate + H2O -> D-Fructose 6-phosphate + phosphate  (c__AH)
   Genes: 411469.3.1575_9.peg

5. Phosphofructokinase, EC 2.7.1.11
   ATP + D-Fructose 6-phosphate -> ADP + D-Fructose 1,6-bisphosphate + H+  (c__AH)
   Genes: 411469.3.2023_22.peg or 411469.3.781_22.peg